S29_minglc_871_04-11-2021 (andreas-wagner-uzh/community-assembly-2022): Caffeine metabolism
Organism: an organism or community that the file does not name
7 reactions.
The model file names no subsystems; reactions are grouped by the subsystem or pathway that their identifiers have in BiGG, VMH, KEGG or MetaCyc, so a group may be only a fragment of its pathway.

reaction | equation | compartment | EC | gene rule | PMID
R07968: rxn07758 | NADPH + O2 + H+ + 3-Methylxanthine -> H2O + NADP + Formaldehyde + xan | cytosol | - | - | -
R07922: rxn07712 | S-Adenosyl-L-methionine + 7-Methylxanthine -> S-Adenosyl-homocysteine + Paraxanthine | cytosol | - | - | -
R07919: S-adenosyl-L-methionine:7-methylxanthine N3-methyltransferase | S-Adenosyl-L-methionine + 7-Methylxanthine -> S-Adenosyl-homocysteine + Theobromine | cytosol | - | - | -
R07920: S-adenosyl-L-methionine:3,7-dimethylxanthine N1-methyltransferase | S-Adenosyl-L-methionine + Theobromine -> S-Adenosyl-homocysteine + Caffeine | cytosol | - | - | -
R07954: rxn07744 | NADH + O2 + H+ + Caffeine -> H2O + NAD + Formaldehyde + Paraxanthine | cytosol | - | - | -
R07972: rxn07762 | NADPH + O2 + H+ + Caffeine -> H2O + NADP + Formaldehyde + Theophylline | cytosol | - | - | -
R07965: rxn07755 | NADH + O2 + H+ + 7-Methylxanthine -> H2O + NAD + Formaldehyde + xan | cytosol | - | - | -